Organism: Escherichia coli
Category: Metabolite Pathway / Metabolic

Summary:
Phospholipids are membrane components in E. coli. The major phospholipids of E. coli are phosphatidylethanolamine, phosphatidylglycerol, and cardiolipin. All phospholipids contain sn-glycerol-3-phosphate esterified with fatty acids at the sn-1 and sn-2 positions. The reaction starts from a glycerone phosphate (dihydroxyacetone phosphate) produced in glycolysis. The glycerone phosphate is transformed into an sn-glycerol 3-phosphate (glycerol 3 phosphate) by NADPH-driven glycerol-3-phosphate dehydrogenase. sn-Glycerol 3-phosphate is transformed to a 1-acyl-sn-glycerol 3-phosphate (lysophosphatidic acid). This can be achieved by an sn-glycerol-3-phosphate acyltransferase that interacts either with a long-chain acyl-CoA or with an acyl-[acp]. The 1-acyl-sn-glycerol 3-phosphate is transformed into a 1,2-diacyl-sn-glycerol 3-phosphate (phosphatidic acid) through a 1-acylglycerol-3-phosphate O-acyltransferase. This compound is then converted into a CPD-diacylglycerol through a CTP phosphatidate cytididyltransferase. CPD-diacylglycerol can be transformed either into an L-1-phosphatidylserine or an L-1-phosphatidylglycerol-phosphate through a phosphatidylserine synthase or a phosphatidylglycerophosphate synthase, respectively. The L-1-phosphatidylserine transforms into L-1-phosphatidylethanolamine through a phosphatidylserine decarboxylase. On the other hand, L-1-phosphatidylglycerol-phosphate gets transformed into an L-1-phosphatidyl-glycerol through a phosphatidylglycerophosphatase. These 2 products combine to produce a cardiolipin and an ethanolamine. The L-1 phosphatidyl-glycerol can also interact with cardiolipin synthase resulting in a glycerol and a cardiolipin.

Reactions and transport:
1. Dihydroxyacetone phosphate + Hydrogen Ion + NADPH => NADP + Glycerol 3-phosphate; enzyme: glycerol-3-phosphate dehydrogenase (aerobic) (gpsA); EC 1.1.1.94
2. Acyl carrier protein (acpP) + Glycerol 3-phosphate => Acyl carrier protein (acpP) + LPA(18:1(9Z)/0:0); enzyme: Glycerol-3-phosphate acyltransferase (plsB)
3. LPA(18:1(9Z)/0:0) + Stearoyl-CoA => Coenzyme A + DG(19:1(9Z)/18:1(9Z)/0:0); enzyme: 1-acyl-sn-glycerol-3-phosphate acyltransferase (plsC)
4. Cytidine triphosphate + Hydrogen Ion + DG(19:1(9Z)/18:1(9Z)/0:0) => CDP-DG(19:1(9Z)/18:1(9Z)) + Pyrophosphate; enzyme: Phosphatidate cytidylyltransferase (cdsA)
5. CDP-DG(19:1(9Z)/18:1(9Z)) + Glycerol 3-phosphate => Cytidine monophosphate + Hydrogen Ion + PGP(18:1(9Z)/18:1(9Z)); enzyme: CDP-diacylglycerol--glycerol-3-phosphate 3-phosphatidyltransferase (pgsA)
6. CDP-DG(19:1(9Z)/18:1(9Z)) + L-Serine => Cytidine monophosphate + Hydrogen Ion + PS(19:iso/18:1(9Z)); enzyme: CDP-diacylglycerol--serine O-phosphatidyltransferase (pssA)
7. Acyl carrier protein (acpP) + LPA(18:1(9Z)/0:0) => Acyl carrier protein (acpP) + DG(19:1(9Z)/18:1(9Z)/0:0); enzyme: 1-acyl-sn-glycerol-3-phosphate acyltransferase (plsC)
8. Octadecenoyl-CoA (N-C18:1CoA) + Glycerol 3-phosphate => Coenzyme A + LPA(18:1(9Z)/0:0); enzyme: Glycerol-3-phosphate acyltransferase (plsB)
9. Hydrogen ion + PS(14:0/16:0) => Carbon dioxide + PE(15:0/14:0); enzyme: Phosphatidylserine decarboxylase proenzyme (psd)
10. PGP(16:1(9Z)/16:1(9Z)) + Water => PG(16:1(9Z)/16:1(9Z)) + Phosphate; enzyme: phosphatidylglycerophosphatase (pgpB, pgpA)
11. 2 PG(16:1(9Z)/16:1(9Z)) => Glycerol + CL(16:1(9Z)/16:1(9Z)/16:1(9Z)/16:1(9Z)); enzyme: cardiolipin synthase (clsB, clsA)
12. PG(16:1(9Z)/16:1(9Z)) + PE(15:0/14:0) => Ethanolamine + CL(16:1(9Z)/15:0cyclo/16:1(9Z)/14:0); enzyme: cardiolipin synthase c (clsC)

Linked pathways:
glycolysis and pyruvate dehydrogenase (SMP00807)

Proteins:
1-acyl-sn-glycerol-3-phosphate acyltransferase (plsC, P26647); Cardiolipin synthase (clsA, P0A6H8); Glycerol-3-phosphate dehydrogenase [NAD(P)+] (gpsA, P0A6S7); Phosphatidylglycerophosphatase A (pgpA, P18200); CDP-diacylglycerol--serine O-phosphatidyltransferase (pssA, P23830); Putative cardiolipin synthase ybhO (clsB, P0AA84); Acyl carrier protein (acpP, P0A6A8); Glycerol-3-phosphate acyltransferase (plsB, P0A7A7); CDP-diacylglycerol--glycerol-3-phosphate 3-phosphatidyltransferase (pgsA, P0ABF8); cardiolipin synthase c (clsC, P75919); Phosphatidate cytidylyltransferase (cdsA, P0ABG1); Phosphatidylserine decarboxylase proenzyme (psd, P0A8K1); Phosphatidylglycerophosphatase B (pgpB, P0A924)

Metabolites:
CDP-DG(19:1(9Z)/18:1(9Z)); CL(16:1(9Z)/15:0cyclo/16:1(9Z)/14:0); CL(16:1(9Z)/16:1(9Z)/16:1(9Z)/16:1(9Z)); Carbon dioxide; Coenzyme A; Cytidine monophosphate; Cytidine triphosphate; DG(19:1(9Z)/18:1(9Z)/0:0); Dihydroxyacetone phosphate; Ethanolamine; Glycerol; Glycerol 3-phosphate; Hydrogen Ion; Hydrogen ion; L-Serine; LPA(18:1(9Z)/0:0); NADP; NADPH; Octadecenoyl-CoA (N-C18:1CoA); PE(15:0/14:0); PG(16:1(9Z)/16:1(9Z)); PGP(16:1(9Z)/16:1(9Z)); PGP(18:1(9Z)/18:1(9Z)); PS(14:0/16:0); PS(19:iso/18:1(9Z)); Phosphate; Pyrophosphate; Stearoyl-CoA; Water

References:
PMID 26443744, PMID 8041620, PMID 9278503, PMID 16738553, PMID 10074094, PMID 6251087, PMID 6997313, PMID 1557036, PMID 2995358, PMID 2002065, PMID 9205837, PMID 3042771, PMID 7610040, PMID 3003065, PMID 8195097, PMID 9097040, PMID 2846511, PMID 8940025

Pathway: Phospholipid Biosynthesis CL(16:1(9Z)/15:0cycw5/16:1(9Z)/14:0) (SMP0001465, PW001450)